A KEGG organism pathway
Organism: Helicobacter suis (Prokaryotes > Bacteria > Campylobacterota > Helicobacter)
Derived from the reference map by orthology, which does not show that the pathway is active here.

[Reaction sequence 1]
1. D-Fructose 6-phosphate + D-Glyceraldehyde 3-phosphate <=> D-Erythrose 4-phosphate + D-Xylulose 5-phosphate (R01067, EC 2.2.1.1). Catalysed by transketolase: tktA (NHP194022_01570).
2. D-Erythrose 4-phosphate + D-Fructose 6-phosphate <=> Sedoheptulose 7-phosphate + D-Glyceraldehyde 3-phosphate. Sedoheptulose 7-phosphate + D-Glyceraldehyde 3-phosphate <=> D-Erythrose 4-phosphate + D-Fructose 6-phosphate (R08575, EC 2.2.1.2). Catalysed by transaldolase: tal (NHP194022_11250).
3. Sedoheptulose 7-phosphate + D-Glyceraldehyde 3-phosphate <=> D-Ribose 5-phosphate + D-Xylulose 5-phosphate (R01641, EC 2.2.1.1). Catalysed by transketolase: tktA.
4. D-Xylulose 5-phosphate <=> D-Ribulose 5-phosphate. D-Ribulose 5-phosphate <=> D-Xylulose 5-phosphate (R01529, EC 5.1.3.1). Catalysed by ribulose-phosphate 3-epimerase: rpe (NHP194022_12640).
5. D-Ribulose 5-phosphate <=> D-Ribose 5-phosphate. D-Ribose 5-phosphate <=> D-Ribulose 5-phosphate (R01056, EC 5.3.1.6). Catalysed by ribose 5-phosphate isomerase B: lacA (NHP194022_15320).

[Reaction sequence 2]
1. Oxaloacetate + Acetyl-CoA <=> Citrate. Citrate + CoA <=> Acetyl-CoA + H2O + Oxaloacetate (R00351, EC 2.3.3.1, 2.3.3.5). Catalysed by citrate synthase: gltA_1 (NHP194022_04000); 2-methylcitrate synthase: gltA_2 (NHP194022_12920).
2. Citrate => Isocitrate. Citrate <=> cis-Aconitate + H2O (R01325, EC 4.2.1.3). Catalysed by aconitate hydratase 2 / 2-methylisocitrate dehydratase: acnB (NHP194022_05530). Then: Isocitrate <=> cis-Aconitate + H2O (R01900, EC 4.2.1.3). Catalysed by aconitate hydratase 2 / 2-methylisocitrate dehydratase: acnB. Alternatively: Citrate <=> Isocitrate (R01324, EC 4.2.1.3). Catalysed by aconitate hydratase 2 / 2-methylisocitrate dehydratase: acnB.
3. Isocitrate => 2-Oxoglutarate. Isocitrate + NADP+ <=> Oxalosuccinate + NADPH + H+ (R01899, EC 1.1.1.42). Catalysed by isocitrate dehydrogenase: icd (NHP194022_04010). Then: Oxalosuccinate <=> 2-Oxoglutarate + CO2 (R00268, EC 1.1.1.42). Catalysed by isocitrate dehydrogenase: icd. Alternatively: Isocitrate + NADP+ <=> 2-Oxoglutarate + CO2 + NADPH + H+ (R00267, EC 1.1.1.42). Catalysed by isocitrate dehydrogenase: icd.

[Reaction sequence 3]
1. L-Serine => O-Acetyl-L-serine. L-Serine + Acetyl-CoA <=> O-Acetyl-L-serine + CoA (R00586, EC 2.3.1.30). Catalysed by serine O-acetyltransferase: cysE (NHP194022_13950).
2. O-Acetyl-L-serine + Hydrogen sulfide => L-Cysteine. O-Acetyl-L-serine + Hydrogen sulfide <=> L-Cysteine + Acetate (R00897, EC 2.5.1.47). Catalysed by cysteine synthase: cysK_1 (NHP194022_07890), cysK_2 (NHP194022_13940).

[Reaction sequence 4]
1. Acetyl-CoA <=> Acetyl phosphate. Acetyl-CoA + Orthophosphate <=> CoA + Acetyl phosphate (R00230, EC 2.3.1.8). Catalysed by phosphate acetyltransferase: pta (NHP194022_04960).
2. Acetyl phosphate <=> Acetate. ATP + Acetate <=> ADP + Acetyl phosphate (R00315, EC 2.7.2.1). Catalysed by acetate kinase: NHP194022_04970.

[Reaction sequence 5 (genes listed for only part of it)]
1. CO2 + D-Ribulose 1,5-bisphosphate => 3-Phospho-D-glycerate. Reaction R00024. No gene is listed for this step.
2. 3-Phospho-D-glycerate <=> 3-Phospho-D-glyceroyl phosphate. ATP + 3-Phospho-D-glycerate <=> ADP + 3-Phospho-D-glyceroyl phosphate (R01512, EC 2.7.2.3). Catalysed by phosphoglycerate kinase: pgk (NHP194022_12560).
3. 3-Phospho-D-glyceroyl phosphate <=> D-Glyceraldehyde 3-phosphate. D-Glyceraldehyde 3-phosphate + Orthophosphate + NAD+ <=> 3-Phospho-D-glyceroyl phosphate + NADH + H+ (R01061, EC 1.2.1.12). Catalysed by glyceraldehyde 3-phosphate dehydrogenase (phosphorylating): gapAS (NHP194022_12420), gap (NHP194022_12550).
4. D-Glyceraldehyde 3-phosphate <=> Glycerone phosphate (R01015, EC 5.3.1.1). Catalysed by triosephosphate isomerase (TIM): tpiA (NHP194022_14140).
5. D-Glyceraldehyde 3-phosphate + Glycerone phosphate <=> D-Fructose 1,6-bisphosphate. D-Fructose 1,6-bisphosphate <=> Glycerone phosphate + D-Glyceraldehyde 3-phosphate (R01068, EC 4.1.2.13). Catalysed by fructose-bisphosphate aldolase, class II: fba (NHP194022_11830).
6. D-Fructose 1,6-bisphosphate => D-Fructose 6-phosphate. D-Fructose 1,6-bisphosphate + H2O <=> D-Fructose 6-phosphate + Orthophosphate (R00762, EC 3.1.3.11). Catalysed by fructose-1,6-bisphosphatase I: fbp (NHP194022_02300).
7. D-Fructose 6-phosphate + D-Glyceraldehyde 3-phosphate <=> D-Erythrose 4-phosphate + D-Xylulose 5-phosphate. Reaction R01067 (tktA), as in step 1 of reaction sequence 1.
8. D-Erythrose 4-phosphate + Glycerone phosphate => Sedoheptulose 1,7-bisphosphate. Sedoheptulose 1,7-bisphosphate <=> Glycerone phosphate + D-Erythrose 4-phosphate (R01829, EC 4.1.2.13). Catalysed by fructose-bisphosphate aldolase, class II: fba.
9. From the product of step 7: D-Erythrose 4-phosphate + D-Fructose 6-phosphate <=> Sedoheptulose 7-phosphate + D-Glyceraldehyde 3-phosphate. Reaction R08575 (tal), as in step 2 of reaction sequence 1.
10. From the product of step 8: Sedoheptulose 1,7-bisphosphate => Sedoheptulose 7-phosphate. Reaction R01845. No gene is listed for this step.
11. Sedoheptulose 7-phosphate + D-Glyceraldehyde 3-phosphate <=> D-Ribose 5-phosphate + D-Xylulose 5-phosphate. Reaction R01641 (tktA), as in step 3 of reaction sequence 1.
12. D-Ribose 5-phosphate <=> D-Ribulose 5-phosphate. Reaction R01056 (lacA), as in step 5 of reaction sequence 1.
13. From the product of step 11: D-Xylulose 5-phosphate <=> D-Ribulose 5-phosphate. Reaction R01529 (rpe), as in step 4 of reaction sequence 1.
14. D-Ribulose 5-phosphate => D-Ribulose 1,5-bisphosphate. Reaction R01523. No gene is listed for this step.

[Reaction sequence 6 (genes listed for only part of it)]
1. alpha-D-Glucose => alpha-D-Glucose 6-phosphate. Reaction R01786 or R02189 or R09085. No gene is listed for this step.
2. alpha-D-Glucose 6-phosphate <=> D-Fructose 6-phosphate (R13199, EC 5.3.1.9). Catalysed by glucose-6-phosphate isomerase: pgi (NHP194022_01400).
3. D-Fructose 6-phosphate => D-Fructose 1,6-bisphosphate. Reaction R00756 or R05805. No gene is listed for this step.
4. D-Fructose 1,6-bisphosphate <=> Glycerone phosphate + D-Glyceraldehyde 3-phosphate. Reaction R01068 (fba), as in step 5 of reaction sequence 5.
5. Glycerone phosphate <=> D-Glyceraldehyde 3-phosphate. Reaction R01015 (tpiA), as in step 4 of reaction sequence 5.
6. D-Glyceraldehyde 3-phosphate <=> 3-Phospho-D-glyceroyl phosphate. Reaction R01061 (gapAS, gap), as in step 3 of reaction sequence 5.
7. 3-Phospho-D-glyceroyl phosphate <=> 3-Phospho-D-glycerate. Reaction R01512 (pgk), as in step 2 of reaction sequence 5.
8. 3-Phospho-D-glycerate <=> 2-Phospho-D-glycerate. 2-Phospho-D-glycerate <=> 3-Phospho-D-glycerate (R01518, EC 5.4.2.12). Catalysed by 2,3-bisphosphoglycerate-independent phosphoglycerate mutase: pgm (NHP194022_02310).
9. 2-Phospho-D-glycerate <=> Phosphoenolpyruvate. 2-Phospho-D-glycerate <=> Phosphoenolpyruvate + H2O (R00658, EC 4.2.1.11). Catalysed by enolase 1/2/3: eno (NHP194022_04900).
10. Phosphoenolpyruvate => Pyruvate. Reaction R00200. No gene is listed for this step.

[Reaction sequence 7 (genes listed for only part of it)]
1. Acetyl-CoA + Oxaloacetate <=> Citrate. Reaction R00351 (gltA_1, gltA_2), as in step 1 of reaction sequence 2.
2. Citrate => Isocitrate. Reaction R01325 (acnB), as in step 2 of reaction sequence 2. Then: Reaction R01900 (acnB), as in step 2 of reaction sequence 2. Alternatively: Reaction R01324 (acnB), as in step 2 of reaction sequence 2.
3. Isocitrate => 2-Oxoglutarate. Reaction R01899 (icd), as in step 3 of reaction sequence 2. Then: Reaction R00268 (icd), as in step 3 of reaction sequence 2. Alternatively: Reaction R00267 (icd), as in step 3 of reaction sequence 2.
4. 2-Oxoglutarate + Enzyme N6-(lipoyl)lysine => [Dihydrolipoyllysine-residue succinyltransferase] S-succinyldihydrolipoyllysine. Reaction R00621 then R03316 or R01700. No gene is listed for this step.
5. [Dihydrolipoyllysine-residue succinyltransferase] S-succinyldihydrolipoyllysine => Succinyl-CoA + Enzyme N6-(dihydrolipoyl)lysine. Reaction R02570. No gene is listed for this step.
6. Enzyme N6-(dihydrolipoyl)lysine => Enzyme N6-(lipoyl)lysine. Reaction R07618. No gene is listed for this step.
Alternative to steps 4-5: 2-Oxoglutarate <=> Succinyl-CoA. 2 Reduced ferredoxin + Succinyl-CoA + CO2 + 2 H+ <=> 2 Oxidized ferredoxin + 2-Oxoglutarate + CoA (R01197, EC 1.2.7.11, 1.2.7.3). Catalysed by 2-oxoglutarate/2-oxoacid ferredoxin oxidoreductase subunit alpha: oorA (NHP194022_07160); 2-oxoglutarate/2-oxoacid ferredoxin oxidoreductase subunit beta: oorB (NHP194022_07170); 2-oxoglutarate ferredoxin oxidoreductase subunit delta: oorD (NHP194022_07150); 2-oxoglutarate ferredoxin oxidoreductase subunit gamma: oorC (NHP194022_07180).
7. Succinyl-CoA <=> Succinate. Reaction R00405 or R00432 or R00727 or R10343. No gene is listed for this step.
8. Succinate <=> Fumarate. Reaction R02164. No gene is listed for this step.
9. Fumarate <=> (S)-Malate. (S)-Malate <=> Fumarate + H2O (R01082, EC 4.2.1.2). Catalysed by fumarate hydratase, class II: fumC (NHP194022_15940).
10. (S)-Malate => Oxaloacetate. (S)-Malate + Quinone <=> Oxaloacetate + Hydroquinone (R00361, EC 1.1.5.4). Catalysed by malate dehydrogenase (quinone): mqo (NHP194022_11640).

[Reaction sequence 8 (genes listed for only part of it)]
1. 3-Phospho-D-glycerate => 3-Phosphonooxypyruvate. 3-Phospho-D-glycerate + NAD+ <=> 3-Phosphonooxypyruvate + NADH + H+ (R01513, EC 1.1.1.95). Catalysed by D-3-phosphoglycerate dehydrogenase / 2-oxoglutarate reductase: serA (NHP194022_09020).
2. 3-Phosphonooxypyruvate => O-Phospho-L-serine. Reaction R04173. No gene is listed for this step.
3. O-Phospho-L-serine => L-Serine. O-Phospho-L-serine + H2O <=> L-Serine + Orthophosphate (R00582, EC 3.1.3.3). Catalysed by phosphoserine phosphatase: serB (NHP194022_07760).

[Further reactions]
Acetyl-CoA => Malonyl-CoA. ATP + Acetyl-CoA + HCO3- <=> ADP + Orthophosphate + Malonyl-CoA (R00742, EC 6.4.1.2). Catalysed by acetyl-CoA carboxylase, biotin carboxylase subunit: accC (NHP194022_00280); acetyl-CoA carboxylase carboxyl transferase subunit alpha: accA (NHP194022_04830); acetyl-CoA carboxylase carboxyl transferase subunit beta: accD (NHP194022_14990); acetyl-CoA carboxylase biotin carboxyl carrier protein: accB (NHP194022_00270).
Acetyl-CoA <=> Pyruvate. 2 Reduced ferredoxin + Acetyl-CoA + CO2 + 2 H+ <=> 2 Oxidized ferredoxin + Pyruvate + CoA (R01196, EC 1.2.7.1, 1.2.7.11). Catalysed by pyruvate ferredoxin oxidoreductase alpha subunit: porA (NHP194022_07630); pyruvate ferredoxin oxidoreductase beta subunit: porB (NHP194022_07620); pyruvate ferredoxin oxidoreductase delta subunit: porD (NHP194022_07640); pyruvate ferredoxin oxidoreductase gamma subunit: porG (NHP194022_07650); 2-oxoglutarate/2-oxoacid ferredoxin oxidoreductase subunit alpha: oorA; 2-oxoglutarate/2-oxoacid ferredoxin oxidoreductase subunit beta: oorB.
Pyruvate => Phosphoenolpyruvate. ATP + Pyruvate + H2O <=> AMP + Phosphoenolpyruvate + Orthophosphate (R00199, EC 2.7.9.2). Catalysed by pyruvate, water dikinase: ppsA (NHP194022_04570).
Phosphoenolpyruvate => Oxaloacetate. Orthophosphate + Oxaloacetate <=> H2O + Phosphoenolpyruvate + CO2 (R00345, EC 4.1.1.31). Catalysed by phosphoenolpyruvate carboxylase: ppc (NHP194022_01780).
Acetyl-CoA <=> Pyruvate. Pyruvate + CoA + Oxidized flavodoxin <=> Acetyl-CoA + CO2 + Reduced flavodoxin (R10866, EC 1.2.8.1). Catalysed by pyruvate synthase (flavodoxin) subunit B: porB; pyruvate synthase (flavodoxin) subunit C: porG; pyruvate synthase (flavodoxin) subunit D: porD.
Hydrogen peroxide => Oxygen. 2 Hydrogen peroxide <=> Oxygen + 2 H2O (R00009, EC 1.11.1.6). Catalysed by catalase: katA (NHP194022_06140), NHP194022_12070.
Glycine => L-Serine. 5,10-Methylenetetrahydrofolate + Glycine + H2O <=> Tetrahydrofolate + L-Serine (R00945, EC 2.1.2.1). Catalysed by glycine hydroxymethyltransferase: glyA (NHP194022_03690).
10-Formyltetrahydrofolate => 5,10-Methenyltetrahydrofolate. 5,10-Methenyltetrahydrofolate + H2O <=> 10-Formyltetrahydrofolate + H+ (R01655, EC 3.5.4.9). Catalysed by methylenetetrahydrofolate dehydrogenase (NADP+) / methenyltetrahydrofolate cyclohydrolase: folD (NHP194022_15340).
5,10-Methenyltetrahydrofolate => 5,10-Methylenetetrahydrofolate. 5,10-Methylenetetrahydrofolate + NADP+ <=> 5,10-Methenyltetrahydrofolate + NADPH (R01220, EC 1.5.1.5). Catalysed by methylenetetrahydrofolate dehydrogenase (NADP+) / methenyltetrahydrofolate cyclohydrolase: folD.
D-Ribose 5-phosphate <=> 5-Phospho-alpha-D-ribose 1-diphosphate. ATP + D-Ribose 5-phosphate <=> AMP + 5-Phospho-alpha-D-ribose 1-diphosphate (R01049, EC 2.7.6.1). Catalysed by ribose-phosphate pyrophosphokinase: prsA (NHP194022_15190).
2-Methylcitrate => (Z)-But-2-ene-1,2,3-tricarboxylate. 2-Methylcitrate <=> (Z)-But-2-ene-1,2,3-tricarboxylate + H2O (R04424, EC 4.2.1.79). Catalysed by 2-methylcitrate dehydratase: prpD (NHP194022_12930).
(Z)-But-2-ene-1,2,3-tricarboxylate <=> (2S,3R)-3-Hydroxybutane-1,2,3-tricarboxylate. (2S,3R)-3-Hydroxybutane-1,2,3-tricarboxylate <=> (Z)-But-2-ene-1,2,3-tricarboxylate + H2O (R04425, EC 4.2.1.99). Catalysed by aconitate hydratase 2 / 2-methylisocitrate dehydratase: acnB.
alpha-D-Glucose 6-phosphate <=> beta-D-Fructose 6-phosphate (R02740, EC 5.3.1.9). Catalysed by glucose-6-phosphate isomerase: pgi.
L-Serine => Ammonia + Pyruvate. L-Serine <=> Pyruvate + Ammonia (R00220, EC 4.3.1.17). Catalysed by L-serine dehydratase: sdaA (NHP194022_06240).
Formate => CO2. Formate + NAD+ <=> H+ + CO2 + NADH (R00519, EC 1.17.1.9). Catalysed by formate dehydrogenase major subunit: fdhA (NHP194022_08160); formate dehydrogenase iron-sulfur subunit: fdhB (NHP194022_08170); formate dehydrogenase subunit gamma: fdhC (NHP194022_08180).
Formamide => Formate + Ammonia. Formamide + H2O <=> Formate + Ammonia (R00524, EC 3.5.1.49). Catalysed by formamidase: amiF (NHP194022_12090).

[Other genes on the map]
prpB (NHP194022_12910): 2-methylisocitrate lyase [K03417; EC 4.1.3.30]

The pathway described above: Carbon metabolism - Helicobacter suis
KEGG pathway hsh01200
Class: Pathway map

Carbon metabolism is the most basic aspect of life. This map presents an overall view of central carbon metabolism, where the number of carbons is shown for each compound denoted by a circle, excluding a cofactor (CoA, CoM, THF, or THMPT) that is replaced by an asterisk. The map contains carbon utilization pathways of glycolysis (map00010), pentose phosphate pathway (map00030), and citrate cycle (map00020), and six known carbon fixation pathways (map00710 and map00720) as well as some pathways of methane metabolism (map00680). The six carbon fixation pathways are: (1) reductive pentose phosphate cycle (Calvin cycle) in plants and cyanobacteria that perform oxygenic photosynthesis, (2) reductive citrate cycle in photosynthetic green sulfur bacteria and some chemolithoautotrophs, (3) 3-hydroxypropionate bi-cycle in photosynthetic green nonsulfur bacteria, two variants of 4-hydroxybutyrate pathways in Crenarchaeota called (4) hydroxypropionate-hydroxybutyrate cycle and (5) dicarboxylate-hydroxybutyrate cycle, and (6) reductive acetyl-CoA pathway in methanogenic bacteria.

[Modules complete in this genome]
Cysteine biosynthesis, serine => cysteine (M00021)
Citrate cycle, first carbon oxidation, oxaloacetate => 2-oxoglutarate (M00010)
PRPP biosynthesis, ribose-5P => PRPP (M00005)
Pentose phosphate pathway, non-oxidative phase, fructose-6P => ribose-5P (M00007)
Phosphate acetyltransferase-acetate kinase pathway, acetyl-CoA => acetate (M00579)
Pyruvate oxidation, pyruvate => acetyl-CoA (M00307)
